output (mishakula-group/BioEMMA_article): glycerol-3-phosphate shuttle
Organism: an organism or community that the file does not name
8 reactions and 5 genes.

- H+ + NADH + Glycerone-phosphate => NAD + Glycerol-3-phosphate in the cytosol. sn-Glycerol-3-phosphate:NAD+ 2-oxidoreductase (EC 1.1.1.94), encoded by GJPNBCKF_02173.
- Glycerol-3-phosphate + Menaquinone 7 => Glycerone-phosphate + mql7 in the cytosol. glycerol-3-phosphate dehydrogenase (menaquinone 7) (EC 1.1.5.3), encoded by GJPNBCKF_00964 and GJPNBCKF_00965 and GJPNBCKF_00966 and GJPNBCKF_02756.
- Glycerol-3-phosphate + Ubiquinone-8 => Glycerone-phosphate + Ubiquinol-8 in the cytosol. sn-glycerol 3-phosphate:ubiquinone-8 oxidoreductase (EC 1.1.5.3), encoded by GJPNBCKF_00964 and GJPNBCKF_00965 and GJPNBCKF_00966 and GJPNBCKF_02756.
- Glycerol-3-phosphate + Menaquinone 8 => Glycerone-phosphate + Menaquinol 8 in the cytosol. glycerol-3-phosphate dehydrogenase (menaquinone-8) (EC 1.1.5.3), encoded by GJPNBCKF_00964 and GJPNBCKF_00965 and GJPNBCKF_00966 and GJPNBCKF_02756.
- Glycerol-3-phosphate + 2-Demethylmenaquinone 8 => Glycerone-phosphate + 2-Demethylmenaquinol 8 in the cytosol. anaerobic glycerol-3-phosphate dehydrogenase (EC 1.1.5.3), encoded by GJPNBCKF_00964 and GJPNBCKF_00965 and GJPNBCKF_00966 and GJPNBCKF_02756.
- Glycerol-3-phosphate + methylmenaquinone 7 => Glycerone-phosphate + methymenaquinol 7 in the cytosol. glycerol-3-phosphate dehydrogenase (methylmenaquinone 7) (EC 1.1.5.3), encoded by GJPNBCKF_00964 and GJPNBCKF_00965 and GJPNBCKF_00966 and GJPNBCKF_02756.
- Glycerol-3-phosphate + Q => Glycerone-phosphate + QH2 in the cytosol. sn-glycerol 3-phosphate:ubiquinone oxidoreductase (EC 1.1.5.3), encoded by GJPNBCKF_00964 and GJPNBCKF_00965 and GJPNBCKF_00966 and GJPNBCKF_02756.
- Glycerol-3-phosphate + Chinone => Glycerone-phosphate + Quinol in the cytosol. sn-glycerol 3-phosphate:quinone oxidoreductase (EC 1.1.5.3), encoded by GJPNBCKF_00964 and GJPNBCKF_00965 and GJPNBCKF_00966 and GJPNBCKF_02756.